Nostoc-punctiforme (paromita98/RECONSTRUCTION-OF-GENOME-SCALE-METABOLIC-MODEL): octane oxidation
Organism: Nostoc punctiforme
56 reactions and 8 genes.

- H2O + NADP + 2,5-Dioxopentanoate <-> 2 H+ + 2-Oxoglutarate + NADPH in the cytosol. 2,5-dioxopentanoate:NADP+ 5-oxidoreductase (EC 1.2.1.26), encoded by NC_010628_1_1438451_1439875 or NC_010628_1_5750450_5749086 or NC_010628_1_6551287_6552795 or NC_010628_1_981508_982773.
- H2O + NAD + Acetaldehyde -> 2 H+ + NADH + Acetate in the cytosol. Acetaldehyde:NAD+ oxidoreductase (EC 1.2.1.3, 1.1.1.70), encoded by NC_010628_1_1438406_1439881 or NC_010628_1_6551287_6552795 or NC_010628_1_981508_982773.
- 2 H+ + NADH + beta-Alanine <-> H2O + NAD + 3-Aminopropanal in the cytosol. 3-aminopropanal:NAD+ oxidoreductase (EC 1.2.1.3, 1.1.1.70), encoded by NC_010628_1_1438406_1439881 or NC_010628_1_6551287_6552795 or NC_010628_1_981508_982773.
- ATP + CoA + Butyrate -> PPi + H+ + AMP + Butyryl-CoA in the cytosol. Butanoate:CoA ligase (AMP-forming) (EC 6.2.1.3), encoded by NC_010628_1_2510864_2509407.
- ATP + CoA + Palmitate -> PPi + H+ + AMP + Palmitoyl-CoA in the cytosol. Palmitate:CoA ligase (AMP-forming) (EC 6.2.1.3), encoded by NC_010628_1_2510864_2509407.
- H2O + NAD + D-Glyceraldehyde -> 2 H+ + NADH + Glycerate in the cytosol. D-Glyceraldehyde:NAD+ oxidoreductase (EC 1.2.1.3, 1.1.1.70), encoded by NC_010628_1_1438439_1439884 or NC_010628_1_6551287_6552795 or NC_010628_1_981508_982773.
- H2O + NADP + 4-Aminobutanal -> 2 H+ + NADPH + GABA in the cytosol. 4-Aminobutyraldehyde:NAD+ oxidoreductase (EC 1.2.1.3, 1.1.1.70), encoded by NC_010628_1_1438439_1439884 or NC_010628_1_6551287_6552795 or NC_010628_1_981508_982773.
- H2O + NAD + 4-Aminobutanal -> 2 H+ + NADH + GABA in the cytosol. 4-aminobutanal:NAD+ 1-oxidoreductase (EC 1.2.1.3, 1.1.1.70), encoded by NC_010628_1_1438439_1439884 or NC_010628_1_6551287_6552795 or NC_010628_1_981508_982773.
- H2O + NAD + Indoleacetaldehyde <-> 2 H+ + NADH + Indoleacetate in the cytosol. Indole-3-acetaldehyde:NAD+ oxidoreductase (EC 1.2.1.3, 1.1.1.70), encoded by NC_010628_1_1438439_1439884 or NC_010628_1_6551287_6552795 or NC_010628_1_981508_982773.
- H2O + NAD + 2-Propyn-1-al <-> 2 H+ + NADH + Propynoate in the cytosol. 2-Propyn-1-al:NAD+ oxidoreductase (EC 1.2.1.3, 1.1.1.70), encoded by NC_010628_1_1438439_1439884 or NC_010628_1_6551287_6552795 or NC_010628_1_981508_982773.
- 2 H2O + NAD + Glucurone -> 3 H+ + NADH + D-Glucarate in the cytosol. D-Glucuronolactone:NAD+ oxidoreductase (EC 1.2.1.3, 1.1.1.70), encoded by NC_010628_1_1438439_1439884 or NC_010628_1_6551287_6552795 or NC_010628_1_981508_982773.
- H2O + NAD + 4-Trimethylammoniobutanal <-> 2 H+ + NADH + gamma-butyrobetaine in the cytosol. 4-Trimethylammoniobutanal:NAD+ 1-oxidoreductase (EC 1.2.1.3, 1.1.1.70), encoded by NC_010628_1_1438448_1439881 or NC_010628_1_5750450_5749086 or NC_010628_1_6551287_6552795 or NC_010628_1_981508_982773.
- H2O + NAD + Protocatechuatealdehyde <-> 2 H+ + NADH + Homoprotocatechuate in the cytosol. 3,4-Dihydroxyphenylacetaldehyde:NAD+ oxidoreductase (EC 1.2.1.3, 1.1.1.70), encoded by NC_010628_1_1438448_1439881 or NC_010628_1_6551287_6552795 or NC_010628_1_981508_982773.
- H2O + NAD + 3-Oxo-2-methylpropanoate <-> 2 H+ + NADH + Methylmalonate in the cytosol. (S)-Methylmalonate semialdehyde:NAD+ oxidoreductase (EC 1.2.1.3, 1.1.1.70), encoded by NC_010628_1_1438439_1439884 or NC_010628_1_6551287_6552795 or NC_010628_1_981508_982773.
- H2O + NAD + Imidazole acetaldehyde <-> 2 H+ + NADH + 4-Imidazoleacetate in the cytosol. Imidazole acetaldehyde:NAD+ oxidoreductase (EC 1.2.1.3, 1.1.1.70), encoded by NC_010628_1_1438439_1439884 or NC_010628_1_6551287_6552795 or NC_010628_1_981508_982773.
- H2O + NAD + 3alpha,7alpha-Dihydroxy-5beta-cholestan-26-al <-> 2 H+ + NADH + 3alpha,7alpha-Dihydroxy-5beta-cholestanate in the cytosol. 3alpha,7alpha-Dihydroxy-5beta-cholestan-26-al:NAD+ oxidoreductase (EC 1.2.1.3, 1.1.1.70), encoded by NC_010628_1_1438439_1439884 or NC_010628_1_6551287_6552795 or NC_010628_1_981508_982773.
- H2O + NAD + 3,4-Dihydroxymandelaldehyde <-> 2 H+ + NADH + Dihydroxymandelic acid in the cytosol. 3,4-Dihydroxymandelaldehyde:NAD+ oxidoreductase (EC 1.2.1.3, 1.1.1.70), encoded by NC_010628_1_1438406_1439881 or NC_010628_1_6551287_6552795 or NC_010628_1_981508_982773.
- H2O + NAD + 3-Methoxy-4-hydroxyphenylglycolaldehyde <-> 2 H+ + NADH + Vanillylmandelic acid in the cytosol. 3-Methoxy-4-hydroxyphenylglycolaldehyde:NAD+ oxidoreductase (EC 1.2.1.3, 1.1.1.70), encoded by NC_010628_1_1438406_1439881 or NC_010628_1_6551287_6552795 or NC_010628_1_981508_982773.
- H2O + NAD + 5-Hydroxyindoleacetaldehyde <-> 2 H+ + NADH + 5-Hydroxyindoleacetate in the cytosol. 5-Hydroxyindoleacetaldehyde:NAD+ oxidoreductase (EC 1.2.1.3, 1.1.1.70), encoded by NC_010628_1_1438439_1439884 or NC_010628_1_6551287_6552795 or NC_010628_1_981508_982773.
- H2O + NAD + N4-Acetylaminobutanal <-> 2 H+ + NADH + 4-Acetamidobutanoate in the cytosol. N4-Acetylaminobutanal:NAD+ oxidoreductase (EC 1.2.1.3, 1.1.1.70), encoded by NC_010628_1_1438439_1439884 or NC_010628_1_6551287_6552795 or NC_010628_1_981508_982773.
- H2O + NAD + 2-Chloroethanal <-> 2 H+ + NADH + Chloroacetic acid in the cytosol. Chloroacetaldehyde:NAD+ oxidoreductase (EC 1.2.1.3, 1.1.1.70), encoded by NC_010628_1_1438439_1439884 or NC_010628_1_6551287_6552795 or NC_010628_1_981508_982773.
- H2O + NAD + Perillaldehyde <-> 2 H+ + NADH + Perillic acid in the cytosol. Aldehyde:NAD+ oxidoreductase (EC 1.2.1.3, 1.1.1.70), encoded by NC_010628_1_1438439_1439884 or NC_010628_1_6551287_6552795 or NC_010628_1_981508_982773.
- ATP + CoA + fa1 -> PPi + AMP + fa1coa in the cytosol. FACOAL140(ISO) (EC 6.2.1.3), encoded by NC_010628_1_2510864_2509407.
- ATP + CoA + fa4 -> PPi + AMP + fa4coa in the cytosol. FACOAL150(anteiso) (EC 6.2.1.3), encoded by NC_010628_1_2510864_2509407.
- ATP + CoA + fa3 -> PPi + AMP + fa3coa in the cytosol. FACOAL150(ISO) (EC 6.2.1.3), encoded by NC_010628_1_2510864_2509407.
- ATP + CoA + fa6 -> PPi + AMP + fa6coa in the cytosol. FACOAL160(ISO) (EC 6.2.1.3), encoded by NC_010628_1_2510864_2509407.
- ATP + CoA + fa12 -> PPi + AMP + fa12coa in the cytosol. FACOAL170(anteiso) (EC 6.2.1.3), encoded by NC_010628_1_2510864_2509407.
- ATP + CoA + fa11 -> PPi + AMP + fa11coa in the cytosol. FACOAL170(ISO) (EC 6.2.1.3), encoded by NC_010628_1_2510864_2509407.
- ATP + CoA + Myristic acid -> PPi + H+ + AMP + Myristoyl-CoA in the cytosol. acyl-coenzyme A ligase (EC 6.2.1.3), encoded by NC_010628_1_2510864_2509407.
- ATP [cytosol] + CoA [cytosol] + H+ [extracellular space] + Decanoate [extracellular space] -> PPi [cytosol] + 2 H+ [cytosol] + AMP [cytosol] + Decanoyl-CoA [cytosol]. fatty-acid-CoA ligase (decanoate transport via vectoral Co-A coupling) (EC 6.2.1.3), encoded by NC_010628_1_2510864_2509407.
- ATP [cytosol] + CoA [cytosol] + H+ [extracellular space] + ddca [extracellular space] -> PPi [cytosol] + 2 H+ [cytosol] + AMP [cytosol] + Lauroyl-CoA [cytosol]. fatty-acid-CoA ligase (dodecanoate transport via vectoral Co-A coupling) (EC 6.2.1.3), encoded by NC_010628_1_2510864_2509407.
- ATP [cytosol] + CoA [cytosol] + H+ [extracellular space] + Myristic acid [extracellular space] -> PPi [cytosol] + 2 H+ [cytosol] + AMP [cytosol] + Myristoyl-CoA [cytosol]. fatty-acid-CoA ligase (tetradecanoate transport via vectoral Co-A coupling) (EC 6.2.1.3), encoded by NC_010628_1_2510864_2509407.
- ATP [cytosol] + CoA [cytosol] + H+ [extracellular space] + tetradecenoate [extracellular space] -> PPi [cytosol] + H+ [cytosol] + AMP [cytosol] + Tetradecenoyl-CoA [cytosol]. fatty-acid-CoA ligase (tetradecenoate transport via vectoral Co-A coupling) (EC 6.2.1.3), encoded by NC_010628_1_2510864_2509407.
- ATP [cytosol] + CoA [cytosol] + H+ [extracellular space] + Palmitate [extracellular space] -> PPi [cytosol] + 2 H+ [cytosol] + AMP [cytosol] + Palmitoyl-CoA [cytosol]. fatty-acid-CoA ligase (hexadecanoate transport via vectoral Co-A coupling) (EC 6.2.1.3), encoded by NC_010628_1_2510864_2509407.
- ATP [cytosol] + CoA [cytosol] + H+ [extracellular space] + hexadecenoate [extracellular space] -> PPi [cytosol] + H+ [cytosol] + AMP [cytosol] + Hexadecenoyl-CoA [cytosol]. fatty-acid-CoA ligase (hexadecenoate transport via vectoral Co-A coupling) (EC 6.2.1.3), encoded by NC_010628_1_2510864_2509407.
- ATP [cytosol] + CoA [cytosol] + H+ [extracellular space] + ocdca [extracellular space] -> PPi [cytosol] + 2 H+ [cytosol] + AMP [cytosol] + strcoa [cytosol]. fatty-acid-CoA ligase (octadecanoate transport via vectoral Co-A coupling) (EC 6.2.1.3), encoded by NC_010628_1_2510864_2509407.
- ATP [cytosol] + CoA [cytosol] + H+ [extracellular space] + octadecenoate [extracellular space] -> PPi [cytosol] + H+ [cytosol] + AMP [cytosol] + Octadecenoyl-CoA [cytosol]. fatty-acid-CoA ligase (octadecenoate transport via vectoral Co-A coupling) (EC 6.2.1.3), encoded by NC_010628_1_2510864_2509407.
- ATP [cytosol] + CoA [cytosol] + H+ [extracellular space] + Hexanoate [extracellular space] -> PPi [cytosol] + 2 H+ [cytosol] + AMP [cytosol] + Hexanoyl-CoA [cytosol]. fatty-acid-CoA ligase (hexanoate transport via vectoral Co-A coupling) (EC 6.2.1.3), encoded by NC_010628_1_2510864_2509407.
- ATP [cytosol] + CoA [cytosol] + H+ [extracellular space] + octanoate [extracellular space] -> PPi [cytosol] + 2 H+ [cytosol] + AMP [cytosol] + Octanoyl-CoA [cytosol]. fatty-acid-CoA ligase (octanoate transport via vectoral Co-A coupling) (EC 6.2.1.3), encoded by NC_010628_1_2510864_2509407.
- ATP + CoA + octadecynoate -> PPi + AMP + Octadecynoyl-CoA in the cytosol. fatty-acid--CoA ligase (octadecynoate) (EC 6.2.1.3), encoded by NC_010628_1_2510864_2509407.
- ATP + CoA + ocdca -> PPi + H+ + AMP + strcoa in the cytosol. acyl-coenzyme A ligase (EC 6.2.1.3), encoded by NC_010628_1_2510864_2509407.
- ATP + CoA + ddca -> PPi + H+ + AMP + Lauroyl-CoA in the cytosol. acyl-coenzyme A ligase (EC 6.2.1.3), encoded by NC_010628_1_2510864_2509407.
- ATP + CoA + Decanoate -> PPi + H+ + AMP + Decanoyl-CoA in the cytosol. fatty-acid--CoA ligase (decanoate), peroxisomal (EC 6.2.1.3), encoded by NC_010628_1_2510864_2509407.
- H2O + NAD + octanal <-> 2 H+ + NADH + octanoate in the cytosol. 1-octanal dehydrogenase (NAD+) (EC 1.2.1.3, 1.1.1.70), encoded by NC_010628_1_1438439_1439884 or NC_010628_1_6551287_6552795 or NC_010628_1_981508_982773.
- ATP + CoA + octanoate -> PPi + H+ + AMP + Octanoyl-CoA in the cytosol. octanoyl-CoA ligase (EC 6.2.1.3), encoded by NC_010628_1_2510864_2509407.
- H2O + NAD + 1-Octanal <-> 2 H+ + NADH + octanoate in the cytosol. fatty aldehyde dehydrogenase (EC 1.2.1.3, 1.1.1.70), encoded by NC_010628_1_1438439_1439884 or NC_010628_1_6551287_6552795 or NC_010628_1_981508_982773.
- ATP + CoA + Fatty acid (Iso-C16:1) <-> PPi + H+ + AMP + Iso-C16:1 CoA in the cytosol. fatty-acid--CoA ligase (Iso-C16:1) (EC 6.2.1.3), encoded by NC_010628_1_2510864_2509407.
- ATP + CoA + Fatty acid (Anteiso-C17:1) <-> PPi + H+ + AMP + Anteiso-C17:1 CoA in the cytosol. fatty-acid--CoA ligase (anteiso-C17:1) (EC 6.2.1.3), encoded by NC_010628_1_2510864_2509407.
- ATP + CoA + Fatty acid (Iso-C17:1) <-> PPi + H+ + AMP + Iso-C17:1 CoA in the cytosol. fatty-acid--CoA ligase (Iso-C17:1) (EC 6.2.1.3), encoded by NC_010628_1_2510864_2509407.
- ATP + CoA + fa1 -> PPi + AMP + Iso-C14:0 CoA in the cytosol. fatty-acid--CoA ligase (Iso-C14:0) (EC 6.2.1.3), encoded by NC_010628_1_2510864_2509407.
- ATP + CoA + fa4 -> PPi + AMP + Anteiso-C15:0 CoA in the cytosol. fatty-acid--CoA ligase (anteiso-C15:0) (EC 6.2.1.3), encoded by NC_010628_1_2510864_2509407.
- ATP + CoA + fa3 -> PPi + AMP + Iso-C15:0 CoA in the cytosol. fatty-acid--CoA ligase (Iso-C15:0) (EC 6.2.1.3), encoded by NC_010628_1_2510864_2509407.
- ATP + CoA + fa6 -> PPi + AMP + Iso-C16:0 CoA in the cytosol. fatty-acid--CoA ligase (Iso-C16:0) (EC 6.2.1.3), encoded by NC_010628_1_2510864_2509407.
- ATP + CoA + fa11 -> PPi + AMP + Iso-C17:0 CoA in the cytosol. fatty-acid--CoA ligase (Iso-C17:0) (EC 6.2.1.3), encoded by NC_010628_1_2510864_2509407.
- ATP + CoA + Oleate -> PPi + H+ + AMP + cis-octadec-9-enoyl-coa in the cytosol. acyl coa transferase (c18:1(c9)) (EC 6.2.1.3), encoded by NC_010628_1_2510864_2509407.
- H2O + NAD + 3-Butyn-1-al <-> 2 H+ + NADH + 3-Butynoate in the cytosol. 3-Butyn-1-al:NAD+ oxidoreductase (EC 1.2.1.3, 1.1.1.70), encoded by NC_010628_1_1438439_1439884 or NC_010628_1_6551287_6552795 or NC_010628_1_981508_982773.